EMBL GEMs Synergistes jonesii 78 1: genome-scale metabolic model of Synergistes jonesii 78 1
Built automatically with CarveMe from the RefSeq genome (Machado et al. 2018, PMID 30192979).

The model has 1317 reactions, 996 metabolites and 575 genes. Metabolites by compartment: cytosol 750, periplasm 137, extracellular space 109.
The model file names no subsystems; reactions are grouped by the subsystem or pathway that their identifiers have in BiGG, VMH, KEGG or MetaCyc, so a group may be only a fragment of its pathway.

Subsystems (reactions, genes):
- Glycerophospholipid metabolism: 115, 14
- Exchange and demand reactions: 109, 0
- Cell Envelope Biosynthesis: 105, 41
- Cofactor and Prosthetic Group Biosynthesis: 104, 70
- Transport, Inner Membrane: 93, 35
- Nucleotide Salvage Pathway: 78, 34
- Alternate Carbon Metabolism: 70, 47
- Transport: 61, 54
- Lipopolysaccharide Biosynthesis / Recycling: 50, 25
- Transport, Outer Membrane Porin: 37, 0
- Transport, extracellular: 34, 23
- Inorganic Ion Transport and Metabolism: 26, 14
- Arginine and proline metabolism: 23, 21
- Membrane Lipid Metabolism: 23, 10
- Purine and Pyrimidine Biosynthesis: 22, 19
- Reactions with no subsystem: 17, 18
- Glycolysis / Gluconeogenesis: 17, 20
- Amino acids and related molecules: 16, 11
- Valine, leucine, and isoleucine metabolism: 15, 15
- Methionine Metabolism: 14, 10
- Histidine metabolism: 14, 15
- Threonine and Lysine Metabolism: 14, 16
- Transport, Outer Membrane: 13, 4
- Cysteine Metabolism: 13, 12
- Pyruvate metabolism: 12, 16
- PHAs Metabolism: 10, 1
- Folate Metabolism: 10, 7
- Energy Metabolism: 9, 8
- Membrane Metabolism: 9, 0
- Murein Recycling: 8, 7
- Tyrosine, Tryptophan, and Phenylalanine Metabolism: 8, 13
- Citric Acid Cycle: 7, 9
- 4 hydroxyphenylacetate catabolism: 6, 1
- Vitamins and Cofactor Biosynthesis: 6, 4
- Pentose phosphate pathway: 6, 6
- Glycine and Serine Metabolism: 6, 12
- Murein Biosynthesis: 6, 5
- Aromatic Compound degradation: 5, 4
- Alanine and Aspartate Metabolism: 5, 7
- Carbohydrates and related molecules: 5, 3
- Central Metabolism: 5, 13
- Nucleotide Metabolism: 4, 4
- Amino Acid Metabolism: 4, 4
- Nitrogen metabolism: 4, 4
- Methylglyoxal Metabolism: 4, 2
- Pyrimidine metabolism: 4, 4
- Glutamate metabolism: 4, 4
- Anaplerotic Reactions: 4, 4
- Riboflavin metabolism: 3, 4
- Lysine biosynthesis: 3, 3
- Butanoate metabolism: 3, 1
- Pyrimidine catabolism: 3, 3
- Fatty acid activation: 3, 2
- Fatty Acid Metabolism: 3, 0
- Glyoxylate and dicarboxylate metabolism: 3, 4
- NAD Metabolism: 3, 2
- Tyrosine metabolism: 2, 1
- Thiamine metabolism: 2, 0
- Glycerolipid metabolism: 2, 2
- 1 2 Propanediol Catabolism: 2, 2
- Tryptophan metabolism: 2, 3
- Sulfur metabolism: 2, 1
- Oxidative Phosphorylation: 2, 3
- Other Amino Acid Metabolism: 2, 2
- Secondary transporters: 2, 1
- Folate biosynthesis: 2, 1
- Biomass and maintenance functions: 2, 2
- Nucleotides and nucleic acids: 2, 4
- Glycine, serine, alanine, and threonine metabolism: 2, 1
- Aromatic Compounds Degradation, B Ketoadipate pathway: 1, 0
- Benzoate degradation: 1, 1
- Urea cycle and metabolism of amino groups: 1, 1
- Aminosugars metabolism: 1, 0
- Nucleotides: 1, 1
- IMP Biosynthesis: 1, 1
- Stickland Reaction: 1, 0
- Purine metabolism: 1, 0
- beta-Alanine metabolism: 1, 0
- Glycine, serine and threonine metabolism: 1, 0
- Other function: 1, 1
- Fatty Acid Degradation: 1, 2
- Fatty acid synthesis: 1, 0
- Glycolysis: 1, 0
- Glyoxylate Metabolism: 1, 1
- Calvin cycle/Pentose phosphate pathway: 1, 1
- Nitrite metabolism: 1, 1
- Terpenoid backbone biosynthesis: 1, 1
- Citrate cycle (TCA cycle): 1, 1
- Starch and sucrose metabolism: 1, 1
- Photosynthesis: 1, 1
- Inositol Metabolism: 1, 1
- Nicotinate and nicotinamide metabolism: 1, 1
- Nitrate Reduction Pathway: 1, 0
- Photorespiration/Glyoxylate Degredation: 1, 1
- Redox Metabolism: 1, 0
- Pentose and glucuronate interconversions: 1, 0
- Alanine, aspartate and glutamate metabolism: 1, 0
- Oxidoreduction of electron transfer metabolites: 1, 0
- SUCC transport: 1, 1
- Sulfur Cysteine and methionine metabolism: 1, 0
- ATP-driven transport: 1, 5
- Aminosugar metabolism: 1, 1

Biomass reaction Biomass reaction: 0.000215957 10-Formyltetrahydrofolate + 0.497466 L-Alanine + 0.000215957 S-Adenosyl-L-methionine + 0.286451 L-Arginine + 0.233442 L-Asparagine + 0.233442 L-Aspartate + 52.4155 ATP + 0.00504062 Calcium + 0.00504062 Chloride + 0.000557809 Coenzyme A + 9.68419e-05 Co2+ + 0.129292 CTP + 0.000686609 Cu2+ + 0.0886878 L-Cysteine + 0.0253397 DATP + 0.0261638 DCTP + 0.0261638 DGTP + 0.0253397 DTTP + 0.000215957 Flavin adenine dinucleotide oxidized + 0.00650293 Fe2+ + 0.00756142 Fe3+ + 0.254849 L-Glutamine + 0.254849 L-Glutamate + 0.59329 Glycine + 0.208303 GTP + 47.0666 H2O + 0.0917461 L-Histidine + 0.281354 L-Isoleucine + 0.189029 Potassium + 0.436303 L-Leucine + 0.332324 L-Lysine + 0.148832 L-Methionine + 0.00840103 Magnesium + 0.000215957 5,10-Methylenetetrahydrofolate + 0.000669178 Mn2+ + 9.68419e-05 Menaquinol 8 + 0.00177318 Nicotinamide adenine dinucleotide + 0.000432883 Nicotinamide adenine dinucleotide phosphate + 0.179414 L-Phenylalanine + 0.214074 L-Proline + 0.000215957 Pyridoxal 5'-phosphate + 0.000215957 Riboflavin + 0.208977 L-Serine + 0.004201 Sulfate + 0.000215957 5,6,7,8-Tetrahydrofolate + 0.000215957 Thiamine diphosphate + 0.245675 L-Threonine + 0.0550478 L-Tryptophan + 0.133541 L-Tyrosine + 0.0968419 Undecaprenyl-diphospho-N-acetylmuramoyl-(N-acetylglucosamine)-L-ala-D-glu-meso-2,6-diaminopimeloyl-D-ala-D-ala + 0.139553 UTP + 0.409798 L-Valine + 0.000330231 Zinc => 52.2462 ADP + 52.2462 H+ + 52.242 Phosphate + 0.749462 Diphosphate